Staphylococcus_aureus_subsp._aureus_MW2_SEED_model (yw595/SEED): Glycerol and Glycerol-3-phosphate Uptake and Utilization
Organism: Staphylococcus aureus subsp. aureus MW2
6 reactions and 6 genes.

- ATP + Glycerol <=> ADP + Glycerol-3-phosphate in the cytosol. ATP:glycerol 3-phosphotransferase (EC 2.7.1.30), encoded by peg.1183.
- H2O + Glycerophosphoethanolamine <=> Glycerol-3-phosphate + Aminoethanol in the cytosol. sn-Glycero-3-phosphoethanolamine glycerophosphohydrolase (EC 3.1.4.46), encoded by (peg.1663) or (peg.841) or (peg.204).
- NAD + Glycerol-3-phosphate <=> NADH + H+ + Glycerone-phosphate in the cytosol. sn-Glycerol-3-phosphate:NAD+ 2-oxidoreductase (EC 1.1.1.8), encoded by peg.1363.
- FAD + Glycerol-3-phosphate <=> Glycerone-phosphate + FADH2 in the cytosol. sn-Glycerol-3-phosphate:(acceptor) 2-oxidoreductase (EC 1.1.99.5), encoded by peg.1184.
- NADP + Glycerol-3-phosphate <=> NADPH + H+ + Glycerone-phosphate in the cytosol. sn-Glycerol-3-phosphate:NADP+ 2-oxidoreductase (EC 1.1.1.94), encoded by peg.1363.
- H2O + Glycerophosphocholine <=> Glycerol-3-phosphate + Choline in the cytosol. sn-Glycero-3-phosphocholine glycerophosphohydrolase (EC 3.1.4.46), encoded by (peg.1663) or (peg.841) or (peg.204).